One subsystem of 1121364.3 (emmamglass/ProbioticsAndWomensHealth), a genome-scale metabolic model of Corynebacterium massiliense DSM 45435: 15 reactions and 13 genes.
The model file names no subsystems; reactions are grouped by the subsystem or pathway that their identifiers have in BiGG, VMH, KEGG or MetaCyc, so a group may be only a fragment of its pathway.
The model names genes by KEGG entries, such as csta:CSTAT_09250. These are probably homologs, not this organism's own genes.

1. 5-Formyltetrahydrofolate Cyclo-Ligase, EC 6.3.3.2
   5-Formyltetrahydrofolate + ATP => 5-10-Methenyltetrahydrofolate + ADP + Phosphate  (cytosol)
   Genes: csta:CSTAT_09250 or lpil:LIP_0154 or thep:DYI95_002260

2. N2-Formyl-N1-(5-phospho-D-ribosyl)glycinamide formyltransferase, EC 2.1.2.2
   2 H+ + Tetrahydrofolate + N-Formyl-GAR <=> GAR + H2O + 5-10-Methenyltetrahydrofolate  (cytosol)
   Genes: cstr:CBE89_02490 or ccj:UL81_03735

3. Methenyltetrahydrofolate Cyclohydrolase, EC 3.5.4.9
   H+ + 10-Formyltetrahydrofolate <=> H2O + 5-10-Methenyltetrahydrofolate  (cytosol)
   Genes: ccj:UL81_02265

4. Methylenetetrahydrofolate Dehydrogenase (Nadp+), EC 1.5.1.5
   NADPH + 5-10-Methenyltetrahydrofolate <=> NADP + 5-10-Methylenetetrahydrofolate  (cytosol)
   Genes: ccj:UL81_02265

5. 5-Methyltetrahydrofolate:Nad+ Oxidoreductase, EC 1.5.1.20
   NADH + H+ + 5-10-Methylenetetrahydrofolate <=> NAD + 5-Methyltetrahydrofolate  (cytosol)
   Genes: ccg:CCASEI_00745

6. 5,10-methylenetetrahydrofolate reductase (FADH)-(NADP), EC 1.5.1.20
   NADPH + H+ + 5-10-Methylenetetrahydrofolate <=> NADP + 5-Methyltetrahydrofolate  (cytosol)
   Genes: ccg:CCASEI_00745

7. RXN-6321, EC 2.1.2.10
   H+ + 5-Formyltetrahydrofolate => H2O + 5-10-Methenyltetrahydrofolate  (cytosol)
   Genes: ccj:UL81_08020 or mmas:MYMAC_006077

8. 10-Formyltetrahydrofolate:L-methionyl-tRNA N-formyltransferase, EC 2.1.2.9
   L-Methionyl-tRNA + 10-Formyltetrahydrofolate <=> N-Formylmethionyl-tRNA + H+ + Tetrahydrofolate  (cytosol)
   Genes: thep:DYI95_004580 or csx:CSING_06585

9. Formate--Tetrahydrofolate Ligase, EC 6.3.4.3
   ATP + Formate + Tetrahydrofolate <=> ADP + Phosphate + 10-Formyltetrahydrofolate  (cytosol)
   Genes: car:cauri_1257

10. 5,6,7,8-Tetrahydrofolate:Nadp+ Oxidoreductase, EC 1.5.1.3
   Folate + 2 NADPH + 2 H+ <=> 2 NADP + Tetrahydrofolate  (cytosol)
   Genes: csp:WM42_0572

11. 5,6,7,8-tetrahydrofolate:NADP+ oxidoreductase, EC 1.5.1.3
   NADP + Tetrahydrofolate <=> NADPH + H+ + Dihydrofolate  (cytosol)
   Genes: csp:WM42_0572

12. Dihydrofolate:NAD+ oxidoreductase, EC 1.5.1.3
   NAD + Dihydrofolate <=> NADH + H+ + Folate  (cytosol)
   Genes: csp:WM42_0572

13. 5,6,7,8-Tetrahydrofolate:NAD+ oxidoreductase, EC 1.5.1.3
   2 NAD + Tetrahydrofolate <=> 2 NADH + 2 H+ + Folate  (cytosol)
   Genes: csp:WM42_0572

14. Dihydrofolate:NADP+ oxidoreductase, EC 1.5.1.3
   NADP + Dihydrofolate <=> NADPH + H+ + Folate  (cytosol)
   Genes: csp:WM42_0572

15. 5,6,7,8-Tetrahydrofolate:NAD+ oxidoreductase, EC 1.5.1.3
   NADH + H+ + Dihydrofolate <=> NAD + Tetrahydrofolate  (cytosol)
   Genes: csp:WM42_0572

Genes: csta:CSTAT_09250, lpil:LIP_0154, thep:DYI95_002260, cstr:CBE89_02490, ccj:UL81_03735, ccj:UL81_08020, mmas:MYMAC_006077, thep:DYI95_004580, csx:CSING_06585, car:cauri_1257, csp:WM42_0572, ccg:CCASEI_00745, ccj:UL81_02265

Subsystem: One carbon pool by folate